Transport in Bacteroides caccae (metagenomic species pangenome msp_0023)
Subsystem of Gut microbiome atlas model msp_0023, a genome-scale metabolic model of Bacteroides caccae (metagenomic species pangenome msp_0023). It holds 173 reactions.
The model file names no subsystems; reactions are grouped by the subsystem or pathway that their identifiers have in BiGG, VMH, KEGG or MetaCyc, so a group may be only a fragment of its pathway.

- 2 Cytochrome c2+ [cytosol] + 2 H+ [extracellular] + H2O2 [extracellular] => 2 Cytochrome c3+ [cytosol] + 2 H2O [extracellular]. cytochrome-c peroxidase (EC 1.11.1.5), no gene assigned.
- 0.5 O2 [cytosol] + 4 H+ [cytosol] + 2 Cytochrome c2+ [cytosol] => H2O [cytosol] + 2 Cytochrome c3+ [cytosol] + 2 H+ [extracellularC]. cytochrome-c oxidase (2 protons translocated) (EC 1.9.3.1), no gene assigned.
- Cl- [boundary] <=> Cl- [cytosol]. t_Cl, no gene assigned.
- Sulfate [boundary] <=> Sulfate [cytosol]. t_Sulfate, no gene assigned.
- Cu2+ [boundary] <=> Cu2+ [cytosol]. t_Cu2+, no gene assigned.
- Mg [boundary] <=> Mg [cytosol]. t_Mg, no gene assigned.
- Ca2+ [boundary] <=> Ca2+ [cytosol]. t_Ca2+, no gene assigned.
- NH3 [boundary] <=> NH3 [cytosol]. t_NH3, no gene assigned.
- H2O [boundary] <=> H2O [cytosol]. t_H2O, no gene assigned.
- Biomass [boundary] <=> Biomass [cytosol]. t_Biomass, no gene assigned.
- Butyrate [boundary] <=> Butyrate [cytosol]. t_Butyrate, no gene assigned.
- D-Lactate [boundary] <=> D-Lactate [cytosol]. t_D-Lactate, no gene assigned.
- Ethanol [boundary] <=> Ethanol [cytosol]. t_Ethanol, no gene assigned.
- Formate [boundary] <=> Formate [cytosol]. t_Formate, no gene assigned.
- H2 [boundary] <=> H2 [cytosol]. t_H2, no gene assigned.
- Nitrite [boundary] <=> Nitrite [cytosol]. t_Nitrite, no gene assigned.
- Phosphate [boundary] <=> Phosphate [cytosol]. t_Phosphate, no gene assigned.
- Propionate [boundary] <=> Propionate [cytosol]. t_Propionate, no gene assigned.
- O2 [boundary] <=> O2 [cytosol]. t_O2, no gene assigned.
- D-Glucose [boundary] <=> D-Glucose [cytosol]. t_D-Glucose, no gene assigned.
- CO2 [boundary] <=> CO2 [cytosol]. t_CO2, no gene assigned.
- Acetate [boundary] <=> Acetate [cytosol]. t_Acetate, no gene assigned.
- Succinate [boundary] <=> Succinate [cytosol]. t_Succinate, no gene assigned.
- (S,S)-2,3-Butanediol [boundary] <=> (S,S)-2,3-Butanediol [cytosol]. t_(S,S)-2,3-Butanediol, no gene assigned.
- H2S [boundary] <=> H2S [cytosol]. t_H2S, no gene assigned.
- Fe2+ [boundary] <=> Fe2+ [cytosol]. t_Fe2, no gene assigned.
- fe3 [boundary] <=> fe3 [cytosol]. t_fe3, no gene assigned.
- Acetaldehyde [boundary] <=> Acetaldehyde [cytosol]. t_Acetaldehyde, no gene assigned.
- Adenosine [boundary] <=> Adenosine [cytosol]. t_Adenosine, no gene assigned.
- AMP [boundary] <=> AMP [cytosol]. t_AMP, no gene assigned.
- Amylotriose [boundary] <=> Amylotriose [cytosol]. t_Amylotriose, no gene assigned.
- BIOT [boundary] <=> BIOT [cytosol]. t_BIOT, no gene assigned.
- Choline [boundary] <=> Choline [cytosol]. t_Choline, no gene assigned.
- Cytidine [boundary] <=> Cytidine [cytosol]. t_Cytidine, no gene assigned.
- Cytosine [boundary] <=> Cytosine [cytosol]. t_Cytosine, no gene assigned.
- D-Alanine [boundary] <=> D-Alanine [cytosol]. t_DAlanine, no gene assigned.
- Deoxyadenosine [boundary] <=> Deoxyadenosine [cytosol]. t_Deoxyadenosine, no gene assigned.
- Deoxycytidine [boundary] <=> Deoxycytidine [cytosol]. t_Deoxycytidine, no gene assigned.
- Deoxyguanosine [boundary] <=> Deoxyguanosine [cytosol]. t_Deoxyguanosine, no gene assigned.
- Deoxyinosine [boundary] <=> Deoxyinosine [cytosol]. t_Deoxyinosine, no gene assigned.
- Deoxyuridine [boundary] <=> Deoxyuridine [cytosol]. t_Deoxyuridine, no gene assigned.
- D-Ribose [boundary] <=> D-Ribose [cytosol]. t_DRibose, no gene assigned.
- D-Serine [boundary] <=> D-Serine [cytosol]. t_DSerine, no gene assigned.
- GLUM [boundary] <=> GLUM [cytosol]. t_GLUM, no gene assigned.
- Glycerol [boundary] <=> Glycerol [cytosol]. t_Glycerol, no gene assigned.
- GSH [boundary] <=> GSH [cytosol]. t_GSH, no gene assigned.
- Guanine [boundary] <=> Guanine [cytosol]. t_Guanine, no gene assigned.
- H2S2O3 [boundary] <=> H2S2O3 [cytosol]. t_H2S2O3, no gene assigned.
- Heme [boundary] <=> Heme [cytosol]. t_Heme, no gene assigned.
- Homocysteine [boundary] <=> Homocysteine [cytosol]. t_Homocysteine, no gene assigned.
- HYXN [boundary] <=> HYXN [cytosol]. t_HYXN, no gene assigned.
- Inosine [boundary] <=> Inosine [cytosol]. t_Inosine, no gene assigned.
- LACT [boundary] <=> LACT [cytosol]. t_LACT, no gene assigned.
- L-Alanine [boundary] <=> L-Alanine [cytosol]. t_LAlanine, no gene assigned.
- L-Arabinose [boundary] <=> L-Arabinose [cytosol]. t_LArabinose, no gene assigned.
- L-Arginine [boundary] <=> L-Arginine [cytosol]. t_LArginine, no gene assigned.
- L-Asparagine [boundary] <=> L-Asparagine [cytosol]. t_LAsparagine, no gene assigned.
- L-Aspartate [boundary] <=> L-Aspartate [cytosol]. t_LAspartate, no gene assigned.
- L-Cysteine [boundary] <=> L-Cysteine [cytosol]. t_LCysteine, no gene assigned.
- L-Glutamate [boundary] <=> L-Glutamate [cytosol]. t_LGlutamate, no gene assigned.
- L-Glutamine [boundary] <=> L-Glutamine [cytosol]. t_LGlutamine, no gene assigned.
- L-Histidine [boundary] <=> L-Histidine [cytosol]. t_LHistidine, no gene assigned.
- L-Inositol [boundary] <=> L-Inositol [cytosol]. t_LInositol, no gene assigned.
- L-Isoleucine [boundary] <=> L-Isoleucine [cytosol]. t_LIsoleucine, no gene assigned.
- L-Leucine [boundary] <=> L-Leucine [cytosol]. t_LLeucine, no gene assigned.
- L-Lysine [boundary] <=> L-Lysine [cytosol]. t_LLysine, no gene assigned.
- L-Methionine [boundary] <=> L-Methionine [cytosol]. t_LMethionine, no gene assigned.
- L-Phenylalanine [boundary] <=> L-Phenylalanine [cytosol]. t_LPhenylalanine, no gene assigned.
- L-Threonine [boundary] <=> L-Threonine [cytosol]. t_LThreonine, no gene assigned.
- L-Tryptophan [boundary] <=> L-Tryptophan [cytosol]. t_LTryptophan, no gene assigned.
- L-Tyrosine [boundary] <=> L-Tyrosine [cytosol]. t_LTyrosine, no gene assigned.
- L-Valine [boundary] <=> L-Valine [cytosol]. t_LValine, no gene assigned.
- Maltose [boundary] <=> Maltose [cytosol]. t_Maltose, no gene assigned.
- Niacin [boundary] <=> Niacin [cytosol]. t_Niacin, no gene assigned.
- Ornithine [boundary] <=> Ornithine [cytosol]. t_Ornithine, no gene assigned.
- PPi [boundary] <=> PPi [cytosol]. t_PPi, no gene assigned.
- Pyridoxol [boundary] <=> Pyridoxol [cytosol]. t_Pyridoxol, no gene assigned.
- XAN [boundary] <=> XAN [cytosol]. t_XAN, no gene assigned.
- (R)-3-Hydroxybutanoate [boundary] <=> (R)-3-Hydroxybutanoate [cytosol]. t_(R)3Hydroxybutanoate, no gene assigned.
- 5'-Deoxyadenosine [boundary] <=> 5'-Deoxyadenosine [cytosol]. t_5Deoxyadenosine, no gene assigned.
- Acetoacetate [boundary] <=> Acetoacetate [cytosol]. t_Acetoacetate, no gene assigned.
- BET [boundary] <=> BET [cytosol]. t_BET, no gene assigned.
- Calomide [boundary] <=> Calomide [cytosol]. t_Calomide, no gene assigned.
- Carnosine [boundary] <=> Carnosine [cytosol]. t_Carnosine, no gene assigned.
- Cbl [boundary] <=> Cbl [cytosol]. t_Cbl, no gene assigned.
- Citrate [boundary] <=> Citrate [cytosol]. t_Citrate, no gene assigned.
- Cys-Gly [boundary] <=> Cys-Gly [cytosol]. t_CysGly, no gene assigned.
- Dulcose [boundary] <=> Dulcose [cytosol]. t_Dulcose, no gene assigned.
- Glycine [boundary] <=> Glycine [cytosol]. t_Glycine, no gene assigned.
- Glycolaldehyde [boundary] <=> Glycolaldehyde [cytosol]. t_Glycolaldehyde, no gene assigned.
- L-Proline [boundary] <=> L-Proline [cytosol]. t_LProline, no gene assigned.
- Maltohexaose [boundary] <=> Maltohexaose [cytosol]. t_Maltohexaose, no gene assigned.
- Methanol [boundary] <=> Methanol [cytosol]. t_Methanol, no gene assigned.
- N-Acetyl-D-glucosamine [boundary] <=> N-Acetyl-D-glucosamine [cytosol]. t_NAcetylDglucosamine, no gene assigned.
- PM [boundary] <=> PM [cytosol]. t_PM, no gene assigned.
- Putrescine [boundary] <=> Putrescine [cytosol]. t_Putrescine, no gene assigned.
- Pyridoxal [boundary] <=> Pyridoxal [cytosol]. t_Pyridoxal, no gene assigned.
- Riboflavin [boundary] <=> Riboflavin [cytosol]. t_Riboflavin, no gene assigned.
- Salicin [boundary] <=> Salicin [cytosol]. t_Salicin, no gene assigned.
- Sorbitol [boundary] <=> Sorbitol [cytosol]. t_Sorbitol, no gene assigned.
- Spermidine [boundary] <=> Spermidine [cytosol]. t_Spermidine, no gene assigned.
- Sucrose [boundary] <=> Sucrose [cytosol]. t_Sucrose, no gene assigned.
- Taurine [boundary] <=> Taurine [cytosol]. t_Taurine, no gene assigned.
- Thiamin [boundary] <=> Thiamin [cytosol]. t_Thiamin, no gene assigned.
- Thymidine [boundary] <=> Thymidine [cytosol]. t_Thymidine, no gene assigned.
- Thyminose [boundary] <=> Thyminose [cytosol]. t_Thyminose, no gene assigned.
- TRHL [boundary] <=> TRHL [cytosol]. t_TRHL, no gene assigned.
- Uracil [boundary] <=> Uracil [cytosol]. t_Uracil, no gene assigned.
- Uridine [boundary] <=> Uridine [cytosol]. t_Uridine, no gene assigned.
- Ursin [boundary] <=> Ursin [cytosol]. t_Ursin, no gene assigned.
- Mn2+ [boundary] <=> Mn2+ [cytosol]. t_Mn2+, no gene assigned.
- Formaldehyde [boundary] <=> Formaldehyde [cytosol]. t_Formaldehyde, no gene assigned.
- Fumarate [boundary] <=> Fumarate [cytosol]. t_Fumarate, no gene assigned.
- Oxidized glutathione [boundary] <=> Oxidized glutathione [cytosol]. t_Oxidized glutathione, no gene assigned.
- Adenine [boundary] <=> Adenine [cytosol]. t_Adenine, no gene assigned.
- Nicotinamide [boundary] <=> Nicotinamide [cytosol]. t_Nicotinamide, no gene assigned.
- 4-Hydroxybenzoate [boundary] <=> 4-Hydroxybenzoate [cytosol]. t_4-Hydroxybenzoate, no gene assigned.
- Co2+ [boundary] <=> Co2+ [cytosol]. t_Co2+, no gene assigned.
- D-Arabinose [boundary] <=> D-Arabinose [cytosol]. t_D-Arabinose, no gene assigned.
- D-Glutamate [boundary] <=> D-Glutamate [cytosol]. t_D-Glutamate, no gene assigned.
- Nitrate [boundary] <=> Nitrate [cytosol]. t_Nitrate, no gene assigned.
- Chorismate [boundary] <=> Chorismate [cytosol]. t_Chorismate, no gene assigned.
- Folate [boundary] <=> Folate [cytosol]. t_Folate, no gene assigned.
- N-Acetyl-D-mannosamine [boundary] <=> N-Acetyl-D-mannosamine [cytosol]. t_N-Acetyl-D-mannosamine, no gene assigned.
- Siroheme [boundary] <=> Siroheme [cytosol]. t_Siroheme, no gene assigned.
- Selenate [boundary] <=> Selenate [cytosol]. t_Selenate, no gene assigned.
- Menaquinone 7 [boundary] <=> Menaquinone 7 [cytosol]. t_Menaquinone 7, no gene assigned.
- NADH [cytosol] + 5 H+ [cytosol] + Menaquinone 7 [cytosol] => NAD [cytosol] + mql7 [cytosol] + 4 H+ [extracellularC]. NADH dehydrogenase (menaquinone-7 & 4 protons) (EC 1.6.5.3), no gene assigned.
- 3 mql7 [cytosol] + 2 H+ [extracellular] + Nitrite [extracellular] => 3 Menaquinone 7 [cytosol] + NH3 [extracellular] + 2 H2O [extracellular]. Nitrite Reductase (EC 1.7.2.2), no gene assigned.
- NADH [cytosol] + 3 H+ [cytosol] + Menaquinone 7 [cytosol] => NAD [cytosol] + mql7 [cytosol] + 2 H+ [extracellularC]. NADH dehydrogenase (Menaquinone 7 & 2 protons), no gene assigned.
- 2-Demethylmenaquinone 8 [boundary] <=> 2-Demethylmenaquinone 8 [cytosol]. t_2-Demethylmenaquinone 8, no gene assigned.
- NADH [cytosol] + 2-Demethylmenaquinone 8 [cytosol] + H+ [extracellularC] => NAD [cytosol] + 2-Demethylmenaquinol 8 [cytosol]. NADH dehydrogenase (demethylmenaquinone-8 & 3 protons) (periplasm) (EC 1.6.5.3), no gene assigned.
- NADH [cytosol] + 3.8 H+ [cytosol] + 2-Demethylmenaquinone 8 [cytosol] => NAD [cytosol] + 2-Demethylmenaquinol 8 [cytosol] + 2.8 H+ [extracellularC]. NADH dehydrogenase (demethylmenaquinone-8 & 2.8 protons) (EC 1.6.5.3), no gene assigned.
- Menaquinone 8 [boundary] <=> Menaquinone 8 [cytosol]. t_Menaquinone 8, no gene assigned.
- NADH [cytosol] + 4 H+ [cytosol] + Menaquinone 8 [cytosol] => NAD [cytosol] + Menaquinol 8 [cytosol] + 3 H+ [extracellularC]. NADH dehydrogenase (menaquinone-8 & 3 protons) (periplasm) (EC 1.6.5.3), no gene assigned.
- NADH [cytosol] + 3 H+ [cytosol] + Menaquinone 8 [cytosol] => NAD [cytosol] + Menaquinol 8 [cytosol] + 2 H+ [extracellularC]. NADH dehydrogenase (menaquinone-8 & 2 protons) (EC 1.6.5.3), no gene assigned.
- Ubiquinone-8 [boundary] <=> Ubiquinone-8 [cytosol]. t_Ubiquinone-8, no gene assigned.
- 2-Oxobutyrate [boundary] <=> 2-Oxobutyrate [cytosol]. t_2-Oxobutyrate, no gene assigned.
- 3MOP [boundary] <=> 3MOP [cytosol]. t_3MOP, no gene assigned.
- ABEE [boundary] <=> ABEE [cytosol]. t_ABEE, no gene assigned.
- Neu5Ac [boundary] <=> Neu5Ac [cytosol]. t_Neu5Ac, no gene assigned.
- Glycerol-3-phosphate [boundary] <=> Glycerol-3-phosphate [cytosol]. t_Glycerol-3-phosphate, no gene assigned.
- H+ [boundary] <=> H+ [cytosol]. t_H+, no gene assigned.
- indol [boundary] <=> indol [cytosol]. t_indol, no gene assigned.
- Nicotinamide ribonucleotide [boundary] <=> Nicotinamide ribonucleotide [cytosol]. t_Nicotinamide ribonucleotide, no gene assigned.
- PAN [boundary] <=> PAN [cytosol]. t_PAN, no gene assigned.
- Pyridoxal phosphate [boundary] <=> Pyridoxal phosphate [cytosol]. t_Pyridoxal phosphate, no gene assigned.
- Zn2+ [boundary] <=> Zn2+ [cytosol]. t_Zn2+, no gene assigned.
- 1,2-Diacyl-sn-glycerol dioctadecanoyl [boundary] <=> 1,2-Diacyl-sn-glycerol dioctadecanoyl [cytosol]. t_1,2-Diacyl-sn-glycerol dioctadecanoyl, no gene assigned.
- meso-2,6-Diaminopimelate [boundary] <=> meso-2,6-Diaminopimelate [cytosol]. t_meso-2,6-Diaminopimelate, no gene assigned.
- L-Serine [boundary] <=> L-Serine [cytosol]. t_L-Serine, no gene assigned.
- D-Fructose [boundary] <=> D-Fructose [cytosol]. t_D-Fructose, no gene assigned.
- D-Mannose [boundary] <=> D-Mannose [cytosol]. t_D-Mannose, no gene assigned.
- Cholesterol [boundary] <=> Cholesterol [cytosol]. t_Cholesterol, no gene assigned.
- D-Mannitol [boundary] <=> D-Mannitol [cytosol]. t_D-Mannitol, no gene assigned.
- L-Rhamnose [boundary] <=> L-Rhamnose [cytosol]. t_L-Rhamnose, no gene assigned.
- beta D-Galactose [boundary] <=> beta D-Galactose [cytosol]. t_beta D-Galactose, no gene assigned.
- L-Fucose [boundary] <=> L-Fucose [cytosol]. t_L-Fucose, no gene assigned.
- Arabinan [boundary] <=> Arabinan [cytosol]. t_Arabinan, no gene assigned.
- Starch [boundary] <=> Starch [cytosol]. t_Starch, no gene assigned.
- octanoate [boundary] <=> octanoate [cytosol]. t_octanoate, no gene assigned.
- Melibiose [boundary] <=> Melibiose [cytosol]. t_Melibiose, no gene assigned.
- Amylose [boundary] <=> Amylose [cytosol]. t_Amylose, no gene assigned.
- Melitose [boundary] <=> Melitose [cytosol]. t_Raffinose_Melitose, no gene assigned.
- Isovaleric acid [boundary] <=> Isovaleric acid [cytosol]. t_Isovaleric_acid, no gene assigned.
- H2O2 [boundary] <=> H2O2 [cytosol]. t_H2O2, no gene assigned.
- NADH [cytosol] + 4 H+ [cytosol] + Ubiquinone-8 [cytosol] => NAD [cytosol] + Ubiquinol-8 [cytosol] + 3 H+ [extracellularC]. NADH dehydrogenase (ubiquinone-8 & 3 protons) (periplasm) (EC 1.6.5.3), no gene assigned.
- QH2 [cytosol] => Q [cytosol] + 2 H+ [extracellularC]. NADH:ubiquinone oxidoreductase (EC 1.6.5.3, 1.6.99.3), no gene assigned.
- NADH [cytosol] + 5 H+ [cytosol] + Ubiquinone-8 [cytosol] => NAD [cytosol] + Ubiquinol-8 [cytosol] + 4 H+ [extracellularC]. NADH dehydrogenase (ubiquinone-8 & 4 protons) (EC 1.6.5.3), no gene assigned.
- NADH [cytosol] + 4.5 H+ [cytosol] + Ubiquinone-8 [cytosol] => NAD [cytosol] + Ubiquinol-8 [cytosol] + 3.5 H+ [extracellularC]. NADH dehydrogenase (ubiquinone-8 & 3.5 protons) (EC 1.6.5.3), no gene assigned.
- Sulfite [boundary] <=> Sulfite [cytosol]. t_Sulfite, no gene assigned.
- 3 methymenaquinol 7 [cytosol] + 2 H+ [extracellular] + Nitrite [extracellular] => 3 methylmenaquinone 7 [cytosol] + NH3 [extracellular] + 2 H2O [extracellular]. Nitrite Reductase (EC 1.7.2.2), no gene assigned.
- NADH [cytosol] + 5 H+ [cytosol] + methylmenaquinone 7 [cytosol] => NAD [cytosol] + methymenaquinol 7 [cytosol] + 4 H+ [extracellularC]. NADH dehydrogenase (methylmenaquinone-7 & 4 protons) (EC 1.6.5.3), no gene assigned.